Toluene degradation in Methylocystis bryophila
Subsystem of mbry_add_from_modelseed_4.xml_model (xinlia/BuildGEM), a genome-scale metabolic model of Methylocystis bryophila. It holds 5 reactions.
The model file names no subsystems; reactions are grouped by the subsystem or pathway that their identifiers have in BiGG, VMH, KEGG or MetaCyc, so a group may be only a fragment of its pathway.

reaction | equation | compartment | EC | gene rule | PMID
rxn11959_c0: toluene, ferredoxin:oxygen oxidoreductase | Phenylcarbinol + Oxidizedferredoxin + H2O => Reducedferredoxin + O2 + 2 H+ + Toluol | cytosol | 1.14.13.-, 1.14.15.- | - | -
rxn03937_c0: rxn03937 | Toluol => p-Cresol | cytosol | - | - | -
rxn02541_c0: Toluene,NADPH:oxogen oxidoreductase (3-hydroxylating) | Toluol + NADPH + O2 + H+ => m-Cresol + H2O + NADP | cytosol | 1.14.13.- | - | -
rxn16084_c0: dienelactone hydrolase | 2-Chloro-5-methyl-cis-dienelactone + H2O => 2-Chloro-5-methylmaleylacetate + H+ | cytosol | 3.1.1.45 | - | -
rxn16082_c0: dienelactone hydrolase | 3-Chloro-2-methyldienelactone + H2O => 3-Chloro-2-methylmaleylacetate + H+ | cytosol | 3.1.1.45 | - | -